Cardiolipin Biosynthesis CL(i-13:0/a-13:0/a-25:0/i-21:0) (SMP0055368, PW056285)

Organism: Homo sapiens
Category: Disease

Description
Cardiolipin (CL) is an important component of the inner mitochondrial membrane where it constitutes about 20% of the total lipid composition. It is essential for the optimal function of numerous enzymes that are involved in mitochondrial energy metabolism. (Wikipedia) Cardiolipin biosynthesis occurs mainly in the mitochondria, but there also exists an alternative synthesis route for CDP-diacylglycerol that takes place in the endoplasmic reticulum. This second route may supplement this pathway. All membrane-localized enzymes are coloured dark green in the image. First, dihydroxyacetone phosphate (or glycerone phosphate) from glycolysis is used by the cytosolic enzyme glycerol-3-phosphate dehydrogenase [NAD(+)] to synthesize sn-glycerol 3-phosphate. Second, the mitochondrial outer membrane enzyme glycerol-3-phosphate acyltransferase esterifies an acyl-group to the sn-1 position of sn-glycerol 3-phosphate to form 1-acyl-sn-glycerol 3-phosphate (lysophosphatidic acid or LPA). Third, the enzyme 1-acyl-sn-glycerol-3-phosphate acyltransferase converts LPA into phosphatidic acid (PA or 1,2-diacyl-sn-glycerol 3-phosphate) by esterifying an acyl-group to the sn-2 position of the glycerol backbone. PA is then transferred to the inner mitochondrial membrane to continue cardiolipin synthesis. Fourth, magnesium-dependent phosphatidate cytidylyltransferase catalyzes the conversion of PA into CDP-diacylglycerol. Fifth, CDP-diacylglycerol--glycerol-3-phosphate 3-phosphatidyltransferase synthesizes phosphatidylglycerophosphate (PGP). Sixth, phosphatidylglycerophosphatase and protein-tyrosine phosphatase dephosphorylates PGP to form phosphatidylglycerol (PG). Last, cardiolipin synthase catalyzes the synthesis of cardiolipin by transferring a phosphatidyl group from a second CDP-diacylglycerol to PG. It requires a divalent metal cation cofactor. Newly synthesized cardiolipins undergo remodeling, a process carried out by the enzyme tafazzin. A mutated tafazzin gene disrupts this post-synthetic remodeling and causes Barth syndrome (BTHS), an X-linked human disease (PMID: 16973164). BTHS patients seem to lack acyl specificity and consequently, many potential cardiolipin species can exist (PMID: 16226238).

Reactions and transport
1. NADH + Dihydroxyacetone phosphate + Hydrogen Ion => NAD + Glycerol 3-phosphate; enzyme: Glycerol-3-phosphate dehydrogenase [NAD(+)], cytoplasmic (GPD1)
2. Isotridecanoyl-CoA + Glycerol 3-phosphate => Coenzyme A + LPA(i-13:0/0:0); enzyme: Glycerol-3-phosphate acyltransferase 1, mitochondrial (GPAM)
3. Anteisotridecanoyl-CoA + LPA(i-13:0/0:0) => Coenzyme A + PA(i-13:0/a-13:0); enzyme: 1-acyl-sn-glycerol-3-phosphate acyltransferase epsilon (AGPAT5)
4. Cytidine triphosphate + PA(i-13:0/a-13:0) => CDP-DG(i-13:0/a-13:0) + Pyrophosphate; enzyme: Phosphatidate cytidylyltransferase 2 (CDS2); EC 2.7.7.41
5. CDP-DG(i-13:0/a-13:0) + Glycerol 3-phosphate => Cytidine monophosphate + PGP(i-13:0/a-13:0); enzyme: CDP-diacylglycerol--glycerol-3-phosphate 3-phosphatidyltransferase, mitochondrial (PGS1); EC 2.7.8.5
6. PGP(i-13:0/a-13:0) + Water => PG(i-13:0/a-13:0) + Phosphate; enzyme: Phosphatidylglycerophosphatase and protein-tyrosine phosphatase 1 (PTPMT1)
7. PG(i-13:0/a-13:0) + CDP-DG(a-25:0/i-21:0) => Cytidine monophosphate + CL(i-13:0/a-13:0/a-25:0/i-21:0); enzyme: Cardiolipin synthase (CRLS1)

Linked pathways
Glycolysis via Dihydroxyacetone phosphate

Proteins
Phosphatidate cytidylyltransferase 2 (CDS2, O95674); Cardiolipin synthase (CRLS1, Q9UJA2); CDP-diacylglycerol--glycerol-3-phosphate 3-phosphatidyltransferase, mitochondrial (PGS1, Q32NB8); Glycerol-3-phosphate acyltransferase 1, mitochondrial (GPAM, Q9HCL2); Glycerol-3-phosphate dehydrogenase [NAD(+)], cytoplasmic (GPD1, P21695); Phosphatidylglycerophosphatase and protein-tyrosine phosphatase 1 (PTPMT1, Q8WUK0); 1-acyl-sn-glycerol-3-phosphate acyltransferase epsilon (AGPAT5, Q9NUQ2)

Metabolites
Anteisotridecanoyl-CoA; CDP-DG(a-25:0/i-21:0); CDP-DG(i-13:0/a-13:0); CL(i-13:0/a-13:0/a-25:0/i-21:0); Coenzyme A; Cytidine monophosphate; Cytidine triphosphate; Dihydroxyacetone phosphate; Glycerol 3-phosphate; Hydrogen Ion; Isotridecanoyl-CoA; LPA(i-13:0/0:0); NAD; NADH; PA(i-13:0/a-13:0); PG(i-13:0/a-13:0); PGP(i-13:0/a-13:0); Phosphate; Pyrophosphate; Water

References
PMID 16678169, PMID 21173190, PMID 22409430, PMID 18238778, PMID 16460752, PMID 24549054, PMID 7772607, PMID 14702039, PMID 17974005